Glycerophospholipid metabolism in Ligilactobacillus salivarius
Subsystem of Lactobacillus salivarius strain KLF003 (Tjmoutinho/Lactobacillus), a genome-scale metabolic model of Ligilactobacillus salivarius. It holds 10 reactions and 9 genes.
The model file names no subsystems; reactions are grouped by the subsystem or pathway that their identifiers have in BiGG, VMH, KEGG or MetaCyc, so a group may be only a fragment of its pathway.

- H2O + Glycerophosphocholine → H+ + Glycerol-3-phosphate + Choline in the cytosol. sn-Glycero-3-phosphocholine glycerophosphohydrolase (EC 3.1.4.2, 3.1.4.46), encoded by 1624__SBML_DOTXSBML_DOT__peg_._1085 or 1624__SBML_DOTXSBML_DOT__peg_._582.
- NADP + Glycerol-3-phosphate ⇌ NADPH + H+ + Glycerone-phosphate in the cytosol. sn-Glycerol-3-phosphate:NADP+ 2-oxidoreductase (EC 1.1.1.94), encoded by 1624__SBML_DOTXSBML_DOT__peg_._1653 or 1624__SBML_DOTXSBML_DOT__peg_._1653.
- NAD + Glycerol-3-phosphate ⇌ NADH + H+ + Glycerone-phosphate in the cytosol. sn-Glycerol-3-phosphate:NAD+ 2-oxidoreductase (EC 1.1.1.8, 1.1.1.94), encoded by 1624__SBML_DOTXSBML_DOT__peg_._1653 or 1624__SBML_DOTXSBML_DOT__peg_._1653.
- Glycerone-phosphate + Acyl-CoA ⇌ CoA + Acylglycerone phosphate in the cytosol. Acyl-CoA:glycerone-phosphate O-acyltransferase (EC 2.3.1.42), encoded by 1624__SBML_DOTXSBML_DOT__peg_._1063 or 1624__SBML_DOTXSBML_DOT__peg_._1086.
- FAD + H+ + Glycerol-3-phosphate ⇌ Glycerone-phosphate + FADH2 in the cytosol. sn-Glycerol-3-phosphate:(acceptor) 2-oxidoreductase (EC 1.1.5.3, 1.1.99.5), encoded by 1624__SBML_DOTXSBML_DOT__peg_._1104.
- H2O + Glycerophosphoethanolamine ⇌ H+ + Glycerol-3-phosphate + Aminoethanol in the cytosol. sn-Glycero-3-phosphoethanolamine glycerophosphohydrolase (EC 3.1.4.2, 3.1.4.46), encoded by 1624__SBML_DOTXSBML_DOT__peg_._1085 or 1624__SBML_DOTXSBML_DOT__peg_._582.
- CTP + Glycerol-3-phosphate → PPi + CDPglycerol in the cytosol. CTP:sn-glycerol-3-phosphate cytidylyltransferase (EC 2.7.7.39), no gene assigned.
- Aminoethanol ⇌ NH3 + Acetaldehyde in the cytosol. ethanolamine ammonia-lyase (acetaldehyde-forming) (EC 4.3.1.7), encoded by 1624__SBML_DOTXSBML_DOT__peg_._1843.
- ATP + Choline ⇌ ADP + H+ + Phosphocholine in the cytosol. ATP:choline phosphotransferase (EC 2.7.1.32), encoded by 1624__SBML_DOTXSBML_DOT__peg_._1439.
- CTP + Phosphoethanolamine ⇌ PPi + CDPethanolamine in the cytosol. CTP:ethanolamine-phosphate cytidylyltransferase (EC 2.7.7.14), encoded by 1624__SBML_DOTXSBML_DOT__peg_._1429.

Genes: 1624__SBML_DOTXSBML_DOT__peg_._1843, 1624__SBML_DOTXSBML_DOT__peg_._1653, 1624__SBML_DOTXSBML_DOT__peg_._1085, 1624__SBML_DOTXSBML_DOT__peg_._582, 1624__SBML_DOTXSBML_DOT__peg_._1429, 1624__SBML_DOTXSBML_DOT__peg_._1439, 1624__SBML_DOTXSBML_DOT__peg_._1063, 1624__SBML_DOTXSBML_DOT__peg_._1086, 1624__SBML_DOTXSBML_DOT__peg_._1104